One subsystem of Path2Models BMID000000140646, a genome-scale metabolic model of Erwinia amylovora (strain ATCC 49946 / CCPPB 0273 / Ea273 / 27-3): 17 reactions and 17 genes.
The model assigns no subsystems; reactions are grouped by the KEGG pathway of their KEGG reaction, so a group may be only a fragment of its pathway. Arrows are two-way because the pipeline did not curate directions.

1. Biotinyl-5'-AMP:apo-[carboxylase] ligase (AMP-forming), EC 6.3.4.10, 6.3.4.11, 6.3.4.15, 6.3.4.9
   H(+) + AMP + Holo-[carboxylase] ⇌ biotinyl-5'-AMP + Apo-[carboxylase]  (intracellular)
   Genes: EAM_0219

2. biotin:CoA ligase (AMP-forming), EC 6.2.1.11, 6.3.4.10, 6.3.4.11, 6.3.4.15, 6.3.4.9
   H(+) + ATP + biotin ⇌ diphosphate(3-) + biotinyl-5'-AMP  (intracellular)
   Genes: EAM_0219

3. 6-Carboxyhyxanoate:CoA ligase (AMP-forming), EC 6.2.1.14
   diphosphate(3-) + AMP + pimeloyl-CoA(5-) ⇌ CoA + pimelate(2-) + ATP  (intracellular)
   Genes: MetaCyc_GJAV_1267_MONOMER

4. 7,8-Diaminononanoate:carbon-dioxide cyclo-ligase, EC 6.3.3.3
   3 H(+) + dethiobiotin(1-) + ADP + phosphate ⇌ 7,8-diaminononanoate cation + CO(2) + ATP  (intracellular)
   Genes: EAM_1213 or EAM_1711 or MetaCyc_GJAV_1269_MONOMER or MetaCyc_GJAV_1774_MONOMER

5. 6-Carboxyhexanoyl-CoA:L-alanine C-carboxyhexanoyltransferase (decarboxylating), EC 2.3.1.47
   H(+) + L-alanine zwitterion + pimeloyl-CoA(5-) ⇌ 8-amino-7-oxononanoic acid zwitterion + CoA + CO(2)  (intracellular)
   Genes: EAM_1211 or MetaCyc_GJAV_1267_MONOMER

6. S-Adenosyl-L-methionine:8-amino-7-oxononanoate aminotransferase, EC 2.6.1.62
   8-amino-7-oxononanoic acid zwitterion + S-adenosyl-L-methionine ⇌ 7,8-diaminononanoate cation + S-adenosyl-4-methylthio-2-oxobutanoate  (intracellular)
   Genes: EAM_1209 or MetaCyc_GJAV_1265_MONOMER

7. RXN-11484.c, EC 2.3.1.47
   8-amino-7-oxononanoic acid zwitterion + CO(2) + holo-[acyl-carrier protein] ⇌ Pimelyl-[acyl-carrier protein] + L-alanine zwitterion  (intracellular)
   Genes: EAM_1211

8. pimelyl-[acyl-carrier protein] methyl ester hydrolase, EC 3.1.1.85
   Pimelyl-[acyl-carrier protein] + methanol ⇌ Pimelyl-[acyl-carrier protein] methyl ester + H2O  (intracellular)
   Genes: EAM_3257

9. glutaryl-[acp]-methyl-ester:malonyl-[acyl-carrier protein] C-acyltransferase (decarboxylating), EC 2.3.1.179, 2.3.1.41
   CO(2) + holo-[acyl-carrier protein] + 3-Ketopimeloyl-[acp] methyl ester ⇌ carboxyacetyl-[acyl-carrier protein] + Glutaryl-[acp] methyl ester  (intracellular)
   Genes: EAM_2336 or EAM_1460

10. S-adenosyl-L-methionine:malonyl-CoA O-methyltransferase, EC 2.1.1.197
   H(+) + S-adenosyl-L-homocysteine + Malonyl-[acp] methyl ester ⇌ S-adenosyl-L-methionine + carboxyacetyl-[acyl-carrier protein]  (intracellular)
   Genes: EAM_1212

11. dethiobiotin:sulfur sulfurtransferase, EC 2.8.1.6
   2 H(+) + dethiobiotin(1-) + 2 S-adenosyl-L-methionine + 2 e(-) + a sulfur acceptor ⇌ biotin + 2 5'-deoxyadenosine + 2 L-methionine zwitterion  (intracellular)
   Genes: EAM_1210

12. Biotin sulfoxide reductase, EC 1.-.-.-
   H2O + biotin + NADP(+) ⇌ H(+) + biotinate sulfoxide + NADPH  (intracellular)
   Genes: EAM_2769

13. malonyl-[acyl-carrier protein]-methyl-ester:malonyl-[acyl-carrier protein] C-acyltransferase, EC 2.3.1.179, 2.3.1.41
   CO(2) + holo-[acyl-carrier protein] + 3-Ketoglutaryl-[acp] methyl ester ⇌ carboxyacetyl-[acyl-carrier protein] + Malonyl-[acp] methyl ester  (intracellular)
   Genes: EAM_2336 or EAM_1460

14. 3-hydroxyglutaryl-[acp]-methyl-ester:NADP+ oxidoreductase, EC 1.1.1.100
   H(+) + NADPH + 3-Ketoglutaryl-[acp] methyl ester ⇌ NADP(+) + 3-Hydroxyglutaryl-[acp] methyl ester  (intracellular)
   Genes: EAM_1458

15. 3-hydroxyglutaryl-[acp]-methyl-ester hydro-lyase, EC 4.2.1.59
   H2O + Enoylglutaryl-[acp] methyl ester ⇌ 3-Hydroxyglutaryl-[acp] methyl ester  (intracellular)
   Genes: EAM_0830

16. 3-hydroxypimeloyl-[acp]-methyl-ester:NADP+ oxidoreductase, EC 1.1.1.100
   H(+) + NADPH + 3-Ketopimeloyl-[acp] methyl ester ⇌ NADP(+) + 3-Hydroxypimeloyl-[acp] methyl ester  (intracellular)
   Genes: EAM_1458

17. 3-hydroxypimeloyl-[acp]-methyl-ester hydro-lyase, EC 4.2.1.59
   H2O + Enoylpimeloyl-[acp] methyl ester ⇌ 3-Hydroxypimeloyl-[acp] methyl ester  (intracellular)
   Genes: EAM_0830

Subsystem: Biotin metabolism